# Monobactam biosynthesis - Candidatus Karelsulcia muelleri TETUND
KEGG pathway smue00261
Organism: Candidatus Karelsulcia muelleri TETUND (Prokaryotes > Bacteria > Bacteroidota > Karelsulcia)
The steps and any description are KEGG's general ones. This genome's genes are matched to them by orthology.
Class: Metabolism > Biosynthesis of other secondary metabolites

Reactions:
- L-Aspartate => 4-Phospho-L-aspartate. ATP + L-Aspartate <=> ADP + 4-Phospho-L-aspartate (R00480, EC 2.7.2.4). Catalysed by aspartate kinase: lysC (SMTETUND_041); bifunctional aspartokinase / homoserine dehydrogenase 1: thrA (SMTETUND_149).
- Pyruvate + L-Aspartate 4-semialdehyde => (2S,4S)-4-Hydroxy-2,3,4,5-tetrahydrodipicolinate. L-Aspartate 4-semialdehyde + Pyruvate <=> (2S,4S)-4-Hydroxy-2,3,4,5-tetrahydrodipicolinate + H2O (R10147, EC 4.3.3.7). Catalysed by 4-hydroxy-tetrahydrodipicolinate synthase: dapA (SMTETUND_181).
- (2S,4S)-4-Hydroxy-2,3,4,5-tetrahydrodipicolinate => 2,3,4,5-Tetrahydrodipicolinate. 2,3,4,5-Tetrahydrodipicolinate + NAD+ + H2O <=> (2S,4S)-4-Hydroxy-2,3,4,5-tetrahydrodipicolinate + NADH + H+ (R04198, EC 1.17.1.8). Catalysed by 4-hydroxy-tetrahydrodipicolinate reductase: dapB (SMTETUND_183).
- (2S,4S)-4-Hydroxy-2,3,4,5-tetrahydrodipicolinate => 2,3,4,5-Tetrahydrodipicolinate. 2,3,4,5-Tetrahydrodipicolinate + NADP+ + H2O <=> (2S,4S)-4-Hydroxy-2,3,4,5-tetrahydrodipicolinate + NADPH + H+ (R04199, EC 1.17.1.8). Catalysed by 4-hydroxy-tetrahydrodipicolinate reductase: dapB.

Other genes on the map:
- asd (SMTETUND_211): aspartate-semialdehyde dehydrogenase [K00133; EC 1.2.1.11]
